Exchange/demand reaction in Campylobacter jejuni subsp jejuni 51037
Subsystem of AGORA2 Campylobacter jejuni subsp jejuni 51037, a genome-scale metabolic model of Campylobacter jejuni subsp jejuni 51037, version 2.01. It holds 117 reactions and 107 genes.

reaction | equation | compartment | EC | gene rule | PMID
Demand for ATP, Cytosolic | ATP + Water → ADP + proton + hydrogenphosphate | cytosol | - | - | -
DNA replication | → DNA replication | cytosol | - | unknown gene and (CJE28_RS00545 or WP_002870199.1 or CJE28_RS05980) and unknown genes and (WP_002886351.1 or CJE28_RS03130) and CJE28_RS02880 and unknown gene and (WP_002869687.1 or CJE28_RS07510) and unknown genes and CJE28_RS03445 and unknown genes and (CJE28_RS03360 or CJE28_RS02505) and (WP_002859723.1 or CJE28_RS02890) and unknown gene and CJE28_RS02885 and WP_002869692.1 and (WP_002869474.1 or CJE28_RS05720) and CJE28_RS03870 and CJE28_RS08060 and unknown gene | -
Protein biosynthesis | → Protein biosynthesis | cytosol | - | CJE28_RS06405 and CJE28_RS04885 and CJE28_RS05070 and CJE28_RS03200 and CJE28_RS07555 and CJE28_RS06900 and CJE28_RS02020 and CJE28_RS07525 and CJE28_RS05060 and (WP_002901832.1 or CJE28_RS04225) and CJE28_RS01680 and CJE28_RS05165 and CJE28_RS07600 and CJE28_RS02170 and CJE28_RS07595 and CJE28_RS01140 and CJE28_RS07605 and CJE28_RS05270 and CJE28_RS05675 and CJE28_RS02235 and CJE28_RS05665 and CJE28_RS05450 and CJE28_RS01255 and CJE28_RS04475 and CJE28_RS02230 and CJE28_RS05075 and CJE28_RS04205 and CJE28_RS01780 and CJE28_RS01235 and CJE28_RS01095 and CJE28_RS07540 and unknown gene and CJE28_RS07535 and CJE28_RS07530 and CJE28_RS07615 and CJE28_RS06215 and CJE28_RS01205 and CJE28_RS07915 and unknown gene and CJE28_RS06140 and CJE28_RS07575 and CJE28_RS07570 and CJE28_RS06585 and CJE28_RS05300 and CJE28_RS06905 and CJE28_RS07610 and CJE28_RS07550 and CJE28_RS05715 and CJE28_RS07580 and CJE28_RS05325 and CJE28_RS05820 and CJE28_RS01685 and CJE28_RS05275 and CJE28_RS04210 and CJE28_RS03530 and CJE28_RS05295 and CJE28_RS05605 and unknown gene and CJE28_RS07585 and CJE28_RS03900 and CJE28_RS04975 and CJE28_RS05725 and CJE28_RS01375 and CJE28_RS07745 and CJE28_RS05290 and CJE28_RS07590 and CJE28_RS04880 and CJE28_RS05530 and CJE28_RS07620 and (WP_002912487.1 or CJE28_RS08960) and CJE28_RS05065 and CJE28_RS07565 and CJE28_RS07270 and CJE28_RS07560 and CJE28_RS05050 and CJE28_RS01765 and CJE28_RS07545 | -
RNA transcription | → RNA transcription | cytosol | - | CJE28_RS06570 and CJE28_RS05280 and CJE28_RS05285 and (CJE28_RS07740 or WP_002860715.1) and CJE28_RS05055 and unknown genes and CJE28_RS01250 and CJE28_RS05400 and (CJE28_RS09105 or WP_002913946.1) and CJE28_RS05965 and CJE28_RS02965 and unknown gene | -
Boundary reactions, cytosol, leaves the system: 4-Hydroxy-benzyl alcohol; 5-deoxyribose; 5-Methylthio-D-ribose; S-Adenosyl-4-methylthio-2-oxobutanoate; Sodium; Biotin; 5-Deoxyadenosine; [ThiS protein].
Boundary reactions, cytosol, both ways: 4,5-dihydroxy-2,3-pentanedione; Produced biomass; Sulfur; Thiocarboxy-[ThiS protein].
Boundary reactions, extracellular space, both ways: 7-Aminoclonazepam; chenodeoxycholate; Acetate; Adenine; 2-Oxoglutarate; L-alanyl-L-aspartate; L-alanyl-L-glutamine; L-alanyl-L-glutamate; L-alanylglycine; L-alanyl-L-histidine; L-alanyl-L-leucine; L-alanyl-L-threonine; 7-Amino Nitrozepam; L-asparagine; arsenite; arsenate; L-aspartate; benzoate; Benzamide; calcium(2+); Cadmium; L-cysteinylglycine; Chloramphenicol; Cholate; Citrate; Chloride; Carbon dioxide; Co2+; Cu2+; L-cysteine; Clonazepam; deoxycholic acid; glycochenodeoxycholate; Fe2+; Fe3+; Ferrichrome; Fumarate; glycolaldehyde; glycocholate; L-glutamate; Glycine; Glycyl-L-asparagine; Glycyl-L-aspartate; Glycerol; Gly-Cys; Glycyl-L-glutamine; Glycyl-L-glutamate; Glycylleucine; Glycyl-L-methionine; Glycylphenylalanine; Glycylproline; Glycyl-L-tyrosine; proton; Water; Hg2+; L-isoleucine; potassium; D-lactate; L-lactate; L-leucine; L-malate; methanol; D-Methionine; L-methionine; L-methionyl-L-alanine; L-methionine-R-sulfoxide; L-Methionine Sulfoxide; magnesium; Mn2+; Menaquinone 8; Sodium; Nicotinate; Nicotinamide; Nitrosochloramphenicol; Ammonium; NMN; Nitrite; Nitrate; Nitrazepam, Benzalin, Neozepam; O2; Lead; p-Cresol; Protoheme; hydrogenphosphate; Pimelate; (R)-Pantothenate; Diphosphate; L-proline; Pyruvate; Riboflavin; L-serine; sulfate; Spermidine; Succinate; Taurine; taurocholate; taurochenodeoxycholate; Taurodeoxycholic acid; Thiamin; L-valine; Zinc.

Genes: CJE28_RS00545, WP_002870199.1, CJE28_RS05980, WP_002886351.1, CJE28_RS03130, CJE28_RS02880, WP_002869687.1, CJE28_RS07510, CJE28_RS03445, CJE28_RS03360, CJE28_RS02505, WP_002859723.1, CJE28_RS02890, CJE28_RS02885, WP_002869692.1, WP_002869474.1, CJE28_RS05720, CJE28_RS03870, CJE28_RS08060, CJE28_RS06405, CJE28_RS04885, CJE28_RS05070, CJE28_RS03200, CJE28_RS07555, CJE28_RS06900, CJE28_RS02020, CJE28_RS07525, CJE28_RS05060, WP_002901832.1, CJE28_RS04225, CJE28_RS01680, CJE28_RS05165, CJE28_RS07600, CJE28_RS02170, CJE28_RS07595, CJE28_RS01140, CJE28_RS07605, CJE28_RS05270, CJE28_RS05675, CJE28_RS02235, CJE28_RS05665, CJE28_RS05450, CJE28_RS01255, CJE28_RS04475, CJE28_RS02230, CJE28_RS05075, CJE28_RS04205, CJE28_RS01780, CJE28_RS01235, CJE28_RS01095, CJE28_RS07540, CJE28_RS07535, CJE28_RS07530, CJE28_RS07615, CJE28_RS06215, CJE28_RS01205, CJE28_RS07915, CJE28_RS06140, CJE28_RS07575, CJE28_RS07570, CJE28_RS06585, CJE28_RS05300, CJE28_RS06905, CJE28_RS07610, CJE28_RS07550, CJE28_RS05715, CJE28_RS07580, CJE28_RS05325, CJE28_RS05820, CJE28_RS01685, CJE28_RS05275, CJE28_RS04210, CJE28_RS03530, CJE28_RS05295, CJE28_RS05605, CJE28_RS07585, CJE28_RS03900, CJE28_RS04975, CJE28_RS05725, CJE28_RS01375, CJE28_RS07745, CJE28_RS05290, CJE28_RS07590, CJE28_RS04880, CJE28_RS05530, CJE28_RS07620, WP_002912487.1, CJE28_RS08960, CJE28_RS05065, CJE28_RS07565, CJE28_RS07270, CJE28_RS07560, CJE28_RS05050, CJE28_RS01765, CJE28_RS07545, CJE28_RS06570, CJE28_RS05280, CJE28_RS05285, CJE28_RS07740, WP_002860715.1, CJE28_RS05055, CJE28_RS01250, CJE28_RS05400, CJE28_RS09105, WP_002913946.1, CJE28_RS05965, CJE28_RS02965